Ubiquinone and other terpenoid-quinone biosynthesis in Gardnerella vaginalis
Subsystem of 2702.435 (emmamglass/bacterialvaginosis_interactions), a genome-scale metabolic model of Gardnerella vaginalis. It holds 7 reactions and 4 genes.
The model file names no subsystems; reactions are grouped by the subsystem or pathway that their identifiers have in BiGG, VMH, KEGG or MetaCyc, so a group may be only a fragment of its pathway.
Identifiers like gvh:HMPREF9231_1230 are KEGG genes, often of other species, which seem to stand in for this genome's matching genes.

1. Tyrosine Transaminase (rxn37937_c), EC 2.6.1.1, 2.6.1.5, 2.6.1.57
   L-Tyrosine + 2-Oxoglutarate <=> p-hydroxyphenylpyruvate + L-Glutamate  (cytosol)
   Genes: gvh:HMPREF9231_1230 or gvh:HMPREF9231_0222

2. rxn04673 (rxn04673_c), EC 2.5.1.-
   1-4-Dihydroxy-2-naphthoate + Phytyl diphosphate => Demethylphylloquinone + CO2 + PPi + 2 H+  (cytosol)
   Genes: gvh:HMPREF9231_0993

3. rxn04674 (rxn04674_c), EC 2.1.1.163
   S-Adenosyl-L-methionine + Demethylphylloquinone => Vitamin K1 + S-Adenosyl-homocysteine + H+  (cytosol)
   Genes: mbar:MSBR2_2594

4. R08774 (rxn15783_c), EC 2.1.1.201
   2-Polyprenyl-6-methoxy-1,4-benzoquinone + S-Adenosyl-L-methionine <=> 2-Polyprenyl-3-methyl-6-methoxy-1,4-benzoquinone + S-Adenosyl-homocysteine + H+  (cytosol)
   Genes: mbar:MSBR2_2594

5. S-Adenosyl-L-Methione:Demethylmenaquinone Methyltransferase (rxn06831_c), EC 2.1.1.163
   S-Adenosyl-L-methionine + 2dmmq7 <=> mql7 + S-Adenosyl-homocysteine + H+  (cytosol)
   Genes: mbar:MSBR2_2594

6. S-adenosyl-L-methione:demethylmenaquinol methyltransferase (rxn16584_c), EC 2.1.1.163
   Demethylmenaquinol + S-Adenosyl-L-methionine <=> Menaquinol + S-Adenosyl-homocysteine + H+  (cytosol)
   Genes: mbar:MSBR2_2594

7. rxn03397_c, EC 2.1.1.201
   2-Octaprenyl-6-methoxy-1,4-benzoquinone + S-Adenosyl-L-methionine => 2-Octaprenyl-3-methyl-6-methoxy-1,4-benzoquinone + S-Adenosyl-homocysteine + H+  (cytosol)
   Genes: mbar:MSBR2_2594